Tyrosine metabolism in Escherichia coli KTE28
Subsystem of AGORA2 Escherichia coli KTE28, a genome-scale metabolic model of Escherichia coli KTE28, version 2.01. It holds 9 reactions and 20 genes.

1. 3, 4-Dihydroxyphenylethyleneglycol:NAD+ Oxidoreductase, EC 1.1.1.1
   3,4-Dihydroxymandelaldehyde + H+ + NADH <=> 3,4-Dihydroxyphenylethyleneglycol + NAD+  (cytosol)
   Genes: WP_001058802.1 or WEO_RS00645 or WEO_RS21280 or WP_001526755.1 or WEO_RS16860 or WEO_RS04370 or WEO_RS19840 or WP_001528229.1 or WEO_RS15715

2. Arogenate dehydrogenase (NAD+), EC 1.3.1.43
   L-Arogenate + NAD+ <=> CO2 + NADH + L-tyrosine  (cytosol)
   Genes: 1169347.3.2964_10_23.peg

3. 2-iminoacetate synthase
   S-Adenosyl-L-methionine + NADPH + L-tyrosine <=> 5-Deoxyadenosine + H+ + Iminoglycine + L-methionine + NADP+ + p-Cresol  (cytosol)
   Genes: 1169347.3.4427.peg

4. Tyrosine Transaminase, EC 2.6.1.1, 2.6.1.5, 2.6.1.57, 2.6.1.9
   2-Oxoglutarate + L-tyrosine <=> 3-(4-hydroxyphenyl)pyruvate + L-glutamate  (cytosol)
   Genes: 1169347.3.1546_21.peg or 1169347.3.2357_20.peg or 1169347.3.4506_16.peg or 1169347.3.4828_21.peg or 1169347.3.962_21.peg

5. 4-Hydroxyphenylpyruvate:Oxygen Oxidoreductase, EC 1.13.11.27
   3-(4-hydroxyphenyl)pyruvate + O2 => CO2 + homogentisate  (cytosol)
   Genes: WEO_RS00950 or WEO_RS00950

6. 3-Maleylpyruvate cis-trans-isomerase
   Maleylpyruvate <=> 3-Fumarylpyruvate  (cytosol)
   Genes: WP_000861334.1

7. prephenate dehydrogenase, EC 1.3.1.12
   NAD+ + Prephenate => 3-(4-hydroxyphenyl)pyruvate + CO2 + NADH  (cytosol)
   Genes: 1169347.3.2964_10_23.peg

8. PrephenateNADP+ oxidoreductase(decarboxylating), EC 1.3.1.13
   NADP+ + Prephenate => 3-(4-hydroxyphenyl)pyruvate + CO2 + NADPH  (cytosol)
   Genes: WEO_RS09300

9. ATP:[protein]-L-tyrosine O-phosphotransferase (receptor-type)
   ATP + H+ + Protein tyrosine <=> Protein Tyrosine Phosphate + ADP  (cytosol)
   Genes: WP_000105776.1